One subsystem of model_rs (Subasree514/Flux_Simulations), a genome-scale metabolic model of an organism or community that the file does not name: 8 reactions.

1. h2s:gthox,Mitochondrial
   GSH + S-sulfanylglutathione <-> OXIDIZED-GLUTATHIONE + H+ + H2S  (mitochondrion)

2. Bifunctional L-3-cyanoalanine synthase,Mitochondrial, EC 4.4.1.9
   L-Cysteine + Hydrogen Cyanide <-> H+ + L-3-Cyanoalanine + H2S  (mitochondrion)

3. Hydrogen sulfide dissociation,Mitochondrial
   H2S <-> H+ + Hydrosulfide  (mitochondrion)

4. Sulfide from hydrogen sulfide,Mitochondrial
   Hydrosulfide <-> H+ + Sulfide  (mitochondrion)

5. Cysteine synthase,Mitochondrial, EC 2.5.1.47
   H2S + O-Acetyl-L-serine <-> Acetate + L-Cysteine + H+  (mitochondrion)

6. Bifunctional D-cysteine desulfhydrase, Mitochondrial, EC 4.4.1.15
   H2O + Cysteine D -> NH3 + Pyruvate + H2S  (mitochondrion)

7. Cysteine synthase,Cytoplasmic, EC 4.4.1.9
   L-Cysteine + Hydrogen Cyanide <-> H2S + H+ + L-3-Cyanoalanine  (cytoplasm)

8. RS_198
   H2S + Sulfite <-> H2 + S2O3 ion  (cytoplasm)

Subsystem: RSS